Cardiolipin Biosynthesis CL(13:0/14:0/i-17:0/i-17:0) (SMP0225805)

Organism: Homo sapiens
Category: Metabolite Pathway / Metabolic

Description:
Cardiolipin (CL) is an important component of the inner mitochondrial membrane where it constitutes about 20% of the total lipid composition. It is essential for the optimal function of numerous enzymes that are involved in mitochondrial energy metabolism (Wikipedia). Cardiolipin biosynthesis occurs mainly in the mitochondria, but there also exists an alternative synthesis route for CDP-diacylglycerol that takes place in the endoplasmic reticulum. This second route may supplement this pathway. All membrane-localized enzymes are coloured dark green in the image. First, dihydroxyacetone phosphate (or glycerone phosphate) from glycolysis is used by the cytosolic enzyme glycerol-3-phosphate dehydrogenase [NAD(+)] to synthesize sn-glycerol 3-phosphate. Second, the mitochondrial outer membrane enzyme glycerol-3-phosphate acyltransferase esterifies an acyl-group to the sn-1 position of sn-glycerol 3-phosphate to form 1-acyl-sn-glycerol 3-phosphate (lysophosphatidic acid or LPA). Third, the enzyme 1-acyl-sn-glycerol-3-phosphate acyltransferase converts LPA into phosphatidic acid (PA or 1,2-diacyl-sn-glycerol 3-phosphate) by esterifying an acyl-group to the sn-2 position of the glycerol backbone. PA is then transferred to the inner mitochondrial membrane to continue cardiolipin synthesis. Fourth, magnesium-dependent phosphatidate cytidylyltransferase catalyzes the conversion of PA into CDP-diacylglycerol. Fifth, CDP-diacylglycerol--glycerol-3-phosphate 3-phosphatidyltransferase synthesizes phosphatidylglycerophosphate (PGP). Sixth, phosphatidylglycerophosphatase and protein-tyrosine phosphatase dephosphorylates PGP to form phosphatidylglycerol (PG). Last, cardiolipin synthase catalyzes the synthesis of cardiolipin by transferring a phosphatidyl group from a second CDP-diacylglycerol to PG. It requires a divalent metal cation cofactor.

Proteins:
Glycerol-3-phosphate dehydrogenase [NAD(+)], cytoplasmic (GPD1, P21695); 1-Acyl-sn-glycerol-3-phosphate acyltransferase epsilon (AGPAT5, Q9NUQ2); Phosphatidate cytidylyltransferase 2 (CDS2, O95674); CDP-diacylglycerol--glycerol-3-phosphate 3-phosphatidyltransferase, mitochondrial (PGS1, Q32NB8); Phosphatidylglycerophosphatase and protein-tyrosine phosphatase 1 (PTPMT1, Q8WUK0); Cardiolipin synthase (CRLS1, Q9UJA2); Glycerol-3-phosphate acyltransferase

Genes in the diagram:
GPAM

Metabolites:
CDP-DG(i-17:0/i-17:0); Coenzyme A; Cytidine monophosphate; Cytidine triphosphate; Dihydroxyacetone phosphate; Glycerol 3-phosphate; Hydrogen Ion; NAD; NADH; PG(16:0/16:0); Phosphate; Pyrophosphate; Tetradecanoyl-CoA ; Tridecanoyl-CoA; Water

Reactions among these elements:
1. Dihydroxyacetone phosphate + NADH => Glycerol 3-phosphate + NAD; catalyst: Glycerol-3-phosphate dehydrogenase [NAD(+)], cytoplasmic (GPD1)

References:
PMID 16678169, PMID 21173190, PMID 22409430, PMID 16460752, PMID 24549054, PMID 7772607, PMID 14702039, PMID 17974005